One subsystem of SRR9206290.asm1 (Gibbons-Lab/2021_microbiome_course_data), a genome-scale metabolic model of an organism or community that the file does not name: 4 reactions and 4 genes.
The model file names no subsystems; reactions are grouped by the subsystem or pathway that their identifiers have in BiGG, VMH, KEGG or MetaCyc, so a group may be only a fragment of its pathway.

1. Malic enzyme (NAD), EC 1.1.1.38, 1.1.1.39
   L-Malate + NAD+ -> CO2 + NADH + Pyruvate  (cytosol)
   Genes: k141_70_293

2. Malic enzyme (NADP), EC 1.1.1.40
   L-Malate + NADP+ -> CO2 + NADPH + Pyruvate  (cytosol)
   Genes: k141_70_293

3. Inorganic diphosphatase, EC 3.6.1.1
   H2O + Diphosphate -> H+ + 2 Phosphate  (cytosol)
   Genes: k141_106_177 or k141_113_2

4. Phosphoenolpyruvate carboxykinase, EC 4.1.1.49
   ATP + Oxaloacetate -> ADP + CO2 + Phosphoenolpyruvate  (cytosol)
   Genes: k141_111_31

Genes: k141_70_293, k141_106_177, k141_113_2, k141_111_31

Subsystem: Anaplerotic Reactions